AGORA2 Staphylococcus aureus subsp aureus COL: Nucleotide salvage pathway
Organism: Staphylococcus aureus subsp aureus COL
4 reactions and 4 genes.

1. Adenine Phosphoribosyltransferase (ADPT), EC 2.4.2.7, 2.4.2.8
   Adenine + 5-Phospho-alpha-D-ribose 1-diphosphate -> AMP + Diphosphate  (cytosol)
   Genes: SACOL_RS08620
   Rhea 16612; KEGG R00190; MetaNetX MNXR95482

2. Guanine Phosphoribosyltransferase (GUAPRT), EC 2.4.2.22, 2.4.2.7, 2.4.2.8
   Guanine + 5-Phospho-alpha-D-ribose 1-diphosphate -> GMP + Diphosphate  (cytosol)
   Genes: SACOL_RS02835
   Rhea 25427; KEGG R01229; MetaNetX MNXR100409

3. Hypoxanthine Phosphoribosyltransferase (Hypoxanthine) (HXPRT), EC 2.4.2.8
   Hypoxanthine + 5-Phospho-alpha-D-ribose 1-diphosphate -> IMP + Diphosphate  (cytosol)
   Genes: SACOL_RS02835
   Rhea 17976; KEGG R01132; MetaNetX MNXR100752

4. uracil phosphoribosyltransferase (UPPRT), EC 2.4.2.9
   5-Phospho-alpha-D-ribose 1-diphosphate + uracil -> Diphosphate + UMP  (cytosol)
   Genes: SACOL_RS06200 and (SACOL_RS11010 or SACOL_RS06200)
   KEGG R00966; MetaNetX MNXR105142

Genes: SACOL_RS08620, SACOL_RS02835, SACOL_RS06200, SACOL_RS11010